One subsystem of blankName (saracardoso/Metabolic_Models), a genome-scale metabolic model of Homo sapiens: 4034 reactions and 586 genes (part 20 of 21).

- chloride [extracellular] + 2 Na+ [extracellular] + L-cysteate [extracellular] -> chloride [cytosol] + L-cysteate [cytosol] + 2 Na+ [cytosol]. Transport of L-Cysteate, Taurine Transport System, no gene assigned. PMID 4716833. Closed in the default model.
- L-cysteate [cytosol] -> L-cysteate [mitochondria]. Transport of L-Cysteate, Diffusion, no gene assigned.
- P-Cresol Sulfate [cytosol] -> P-Cresol Sulfate [extracellular]. Secretion of P-Cresol Sulfate, no gene assigned. PMID 21343587. Closed in the default model.
- P-Cresol Sulfate [extracellular] -> P-Cresol Sulfate [cytosol]. Uptake of P-Cresol Sulfate, no gene assigned. PMID 21343587. Closed in the default model.
- 3-Hydroxycinnamic Acid [extracellular] -> 3-Hydroxycinnamic Acid [cytosol]. 3-Hydroxycinnamic Acid Uptake, no gene assigned. PMID 12904817. Closed in the default model.
- 3-Hydroxycinnamic Acid [cytosol] -> 3-Hydroxycinnamic Acid [extracellular]. 3-Hydroxycinanmic Acid Secretion, no gene assigned. PMID 12904817. Closed in the default model.
- 3-Hydroxyphenylpropionic Acid (3-Hppa) [extracellular] -> 3-Hydroxyphenylpropionic Acid (3-Hppa) [cytosol]. 3-Hydroxyphenylpropionic Acid Uptake, no gene assigned. PMID 12904817, 12663291. Closed in the default model.
- 3-Hydroxyphenylpropionic Acid (3-Hppa) [cytosol] -> 3-Hydroxyphenylpropionic Acid (3-Hppa) [extracellular]. 3-Hydroxyphenylpropionic Acid Secretion, no gene assigned. PMID 12904817, 12663291. Closed in the default model.
- normetanephrine [extracellular] -> normetanephrine [cytosol]. Transport of L-Normetanephrine, no gene assigned. PMID 24870542. Closed in the default model.
- 2 ATP [cytosol] + 2 H2O [cytosol] + 3 normetanephrine [cytosol] -> 2 ADP [cytosol] + 2 H+ [cytosol] + 2 Pi [cytosol] + 3 normetanephrine [extracellular]. L-Normetanephrine Seceretion via Secretory Vesicle (ATP Driven), no gene assigned. PMID 21749716.
- H+ [extracellular] + N-acetylneuraminate [extracellular] -> H+ [cytosol] + N-acetylneuraminate [cytosol]. N-Acetylneuraminate Proton Symport (EC 3.1.4.12), no gene assigned. PMID 21749716. Closed in the default model.
- N-acetylneuraminate [cytosol] -> N-acetylneuraminate [extracellular]. N-Acetylneuraminate Export, no gene assigned. PMID 25901891. Closed in the default model.
- PI pool [cytosol] -> PI pool [extracellular]. Transport of 1-Phosphatidyl-1D-Myo-Inositol, no gene assigned. PMID 8145081. Closed in the default model.
- PI pool [extracellular] -> PI pool [cytosol]. Transport of 1-Phosphatidyl-1D-Myo-Inositol, Vescicular (EC 3.6.3.44, 3.6.3.1), no gene assigned. PMID 10856719.
- 1-Palmitoylglycerophosphoinositol [cytosol] -> 1-Palmitoylglycerophosphoinositol [extracellular]. Transport of 1-Palmitoylglycerophosphoinositol, no gene assigned. PMID 8145081. Closed in the default model.
- 1-Palmitoylglycerophosphoinositol [extracellular] -> 1-Palmitoylglycerophosphoinositol [cytosol]. Transport of 1-Palmitoylglycerophosphoinositol, Vescicular, no gene assigned. PMID 10856719. Closed in the default model.
- 1-Arachidonoylglycerophosphoinositol [cytosol] -> 1-Arachidonoylglycerophosphoinositol [extracellular]. Transport of 1-Arachidonoylglycerophosphoinositol, no gene assigned. PMID 8145081. Closed in the default model.
- 1-Arachidonoylglycerophosphoinositol [extracellular] -> 1-Arachidonoylglycerophosphoinositol [cytosol]. Transport of 1-Arachidonoylglycerophosphoinositol, Vescicular, no gene assigned. PMID 10856719. Closed in the default model.
- 1-Stearoylglycerophosphoinositol [cytosol] -> 1-Stearoylglycerophosphoinositol [extracellular]. Transport of 1-Stearoylglycerophosphoinositol, no gene assigned. PMID 8145081. Closed in the default model.
- 1-Stearoylglycerophosphoinositol [extracellular] -> 1-Stearoylglycerophosphoinositol [cytosol]. Transport of 1-Stearoylglycerophosphoinositol, Vescicular, no gene assigned. PMID 10856719. Closed in the default model.
- ATP [cytosol] + H2O [cytosol] + 1-Docosahexenoylglycerophosphocholine (Delta 4, 7, 10, 13, 16, 19), Sn1-Lpc (22:6) [cytosol] -> ADP [cytosol] + H+ [cytosol] + Pi [cytosol] + 1-Docosahexenoylglycerophosphocholine (Delta 4, 7, 10, 13, 16, 19), Sn1-Lpc (22:6) [extracellular]. Transport of 1-Docosahexenoylglycerophosphocholine (Delta 4, 7, 10, 13, 16, 19), Sn1-Lpc (22:6) (EC 3.6.3.44, 3.6.3.1), encoded by ABCB4 or ATP8B1 or ATP8B2 or ABCA1 or ATP10A. PMID 9070263, 11355874, 25947375. Closed in the default model.
- 1-Docosahexenoylglycerophosphocholine (Delta 4, 7, 10, 13, 16, 19), Sn1-Lpc (22:6) [extracellular] -> 1-Docosahexenoylglycerophosphocholine (Delta 4, 7, 10, 13, 16, 19), Sn1-Lpc (22:6) [cytosol]. Transport of 1-Docosahexenoylglycerophosphocholine (Delta 4, 7, 10, 13, 16, 19), Sn1-Lpc (22:6), Vescicular (EC 3.6.3.44, 3.6.3.1), no gene assigned. PMID 10856719. Closed in the default model.
- ATP [cytosol] + H2O [cytosol] + 2-Linoleoylglycerophosphocholine [cytosol] -> ADP [cytosol] + H+ [cytosol] + Pi [cytosol] + 2-Linoleoylglycerophosphocholine [extracellular]. Transport of 2-Linoleoylglycerophosphocholine (EC 3.6.3.44, 3.6.3.1), encoded by ABCB4 or ATP8B1 or ATP8B2 or ABCA1 or ATP10A. PMID 9070263, 11355874, 25947375. Closed in the default model.
- 2-Linoleoylglycerophosphocholine [extracellular] -> 2-Linoleoylglycerophosphocholine [cytosol]. Transport of 2-Linoleoylglycerophosphocholine, Vescicular, no gene assigned. PMID 10856719. Closed in the default model.
- ATP [cytosol] + H2O [cytosol] + 2-Oleoylglycerophosphocholine [cytosol] -> ADP [cytosol] + H+ [cytosol] + Pi [cytosol] + 2-Oleoylglycerophosphocholine [extracellular]. Transport of 2-Oleoylglycerophosphocholine (EC 3.6.3.44, 3.6.3.1), encoded by ABCB4 or ATP8B1 or ATP8B2 or ABCA1 or ATP10A. PMID 9070263, 11355874, 25947375. Closed in the default model.
- 2-Oleoylglycerophosphocholine [extracellular] -> 2-Oleoylglycerophosphocholine [cytosol]. Transport of 2-Oleoylglycerophosphocholine, Vescicular, no gene assigned. PMID 10856719. Closed in the default model.
- ATP [cytosol] + H2O [cytosol] + 2-Stearoylglycerophosphocholine [cytosol] -> ADP [cytosol] + H+ [cytosol] + Pi [cytosol] + 2-Stearoylglycerophosphocholine [extracellular]. Transport of 2-Stearoylglycerophosphocholine (EC 3.6.3.44, 3.6.3.1), encoded by ABCB4 or ATP8B1 or ATP8B2 or ABCA1 or ATP10A. PMID 9070263, 11355874, 25947375. Closed in the default model.
- 2-Stearoylglycerophosphocholine [extracellular] -> 2-Stearoylglycerophosphocholine [cytosol]. Transport of 2-Stearoylglycerophosphocholine, Vescicular, no gene assigned. PMID 10856719. Closed in the default model.
- ATP [cytosol] + H2O [cytosol] + 1-Arachidonoyl-Glycero-3-Phosphocholine [cytosol] -> ADP [cytosol] + H+ [cytosol] + Pi [cytosol] + 1-Arachidonoyl-Glycero-3-Phosphocholine [extracellular]. Transport of 1-Arachidonoyl-Glycero-3-Phosphocholine (EC 3.6.3.44, 3.6.3.1), encoded by ABCB4 or ATP8B1 or ATP8B2 or ABCA1 or ATP10A. PMID 9070263, 11355874, 25947375. Closed in the default model.
- 1-Arachidonoyl-Glycero-3-Phosphocholine [extracellular] -> 1-Arachidonoyl-Glycero-3-Phosphocholine [cytosol]. Transport of 1-Arachidonoyl-Glycero-3-Phosphocholine, Vescicular, no gene assigned. PMID 10856719. Closed in the default model.
- ATP [cytosol] + H2O [cytosol] + 1-Docosahexaenoylglycerophosphocholine [cytosol] -> ADP [cytosol] + H+ [cytosol] + Pi [cytosol] + 1-Docosahexaenoylglycerophosphocholine [extracellular]. Transport of 1-Docosahexaenoylglycerophosphocholine (EC 3.6.3.44, 3.6.3.1), encoded by ABCB4 or ATP8B1 or ATP8B2 or ABCA1 or ATP10A. PMID 9070263, 11355874, 25947375. Closed in the default model.
- 1-Docosahexaenoylglycerophosphocholine [extracellular] -> 1-Docosahexaenoylglycerophosphocholine [cytosol]. Transport of 1-Docosahexaenoylglycerophosphocholine, Vescicular, no gene assigned. PMID 10856719. Closed in the default model.
- ATP [cytosol] + H2O [cytosol] + 1-Eicosadienoylglycerophosphocholine (Delta 11,14) [cytosol] -> ADP [cytosol] + H+ [cytosol] + Pi [cytosol] + 1-Eicosadienoylglycerophosphocholine (Delta 11,14) [extracellular]. Transport of 1-Eicosadienoylglycerophosphocholine (Delta 11, 14) (EC 3.6.3.44, 3.6.3.1), encoded by ABCB4 or ATP8B1 or ATP8B2 or ABCA1 or ATP10A. PMID 9070263, 11355874, 25947375. Closed in the default model.
- 1-Eicosadienoylglycerophosphocholine (Delta 11,14) [extracellular] -> 1-Eicosadienoylglycerophosphocholine (Delta 11,14) [cytosol]. Transport of 1-Eicosadienoylglycerophosphocholine (Delta 11, 14), Vescicular, no gene assigned. PMID 10856719. Closed in the default model.
- ATP [cytosol] + H2O [cytosol] + 1-Eicosatrienoylglycerophosphocholine (Delta 11, 14, 17) [cytosol] -> ADP [cytosol] + H+ [cytosol] + Pi [cytosol] + 1-Eicosatrienoylglycerophosphocholine (Delta 11, 14, 17) [extracellular]. Transport of 1-Eicosatrienoylglycerophosphocholine (Delta 11, 14, 17) (EC 3.6.3.44, 3.6.3.1), encoded by ABCB4 or ATP8B1 or ATP8B2 or ABCA1 or ATP10A. PMID 9070263, 11355874, 25947375. Closed in the default model.
- 1-Eicosatrienoylglycerophosphocholine (Delta 11, 14, 17) [extracellular] -> 1-Eicosatrienoylglycerophosphocholine (Delta 11, 14, 17) [cytosol]. Transport of 1-Eicosatrienoylglycerophosphocholine (Delta 11, 14, 17), Vescicular, no gene assigned. PMID 10856719. Closed in the default model.
- ATP [cytosol] + H2O [cytosol] + 1-Heptadecanoylglycerophosphocholine [cytosol] -> ADP [cytosol] + H+ [cytosol] + Pi [cytosol] + 1-Heptadecanoylglycerophosphocholine [extracellular]. Transport of 1-Heptadecanoylglycerophosphocholine (EC 3.6.3.44, 3.6.3.1), encoded by ABCB4 or ATP8B1 or ATP8B2 or ABCA1 or ATP10A. PMID 9070263, 11355874, 25947375. Closed in the default model.
- 1-Heptadecanoylglycerophosphocholine [extracellular] -> 1-Heptadecanoylglycerophosphocholine [cytosol]. Transport of 1-Heptadecanoylglycerophosphocholine, Vescicular, no gene assigned. PMID 10856719. Closed in the default model.
- ATP [cytosol] + H2O [cytosol] + 1-Linoleoylglycerophosphocholine (Delta 9,12) [cytosol] -> ADP [cytosol] + H+ [cytosol] + Pi [cytosol] + 1-Linoleoylglycerophosphocholine (Delta 9,12) [extracellular]. Transport of 1-Linoleoylglycerophosphocholine (Delta 9, 12) (EC 3.6.3.44, 3.6.3.1), encoded by ABCB4 or ATP8B1 or ATP8B2 or ABCA1 or ATP10A. PMID 9070263, 11355874, 25947375. Closed in the default model.
- 1-Linoleoylglycerophosphocholine (Delta 9,12) [extracellular] -> 1-Linoleoylglycerophosphocholine (Delta 9,12) [cytosol]. Transport of 1-Linoleoylglycerophosphocholine (Delta 9, 12), Vescicular (EC 3.6.3.44, 3.6.3.1), no gene assigned. PMID 10856719. Closed in the default model.
- ATP [cytosol] + H2O [cytosol] + 1-Myristoylglycerophosphocholine [cytosol] -> ADP [cytosol] + H+ [cytosol] + Pi [cytosol] + 1-Myristoylglycerophosphocholine [extracellular]. Transport of 1-Myristoylglycerophosphocholine (EC 3.6.3.44, 3.6.3.1), encoded by ABCB4 or ATP8B1 or ATP8B2 or ABCA1 or ATP10A. PMID 9070263, 11355874, 25947375. Closed in the default model.
- 1-Myristoylglycerophosphocholine [extracellular] -> 1-Myristoylglycerophosphocholine [cytosol]. Transport of 1-Myristoylglycerophosphocholine, Vescicular, no gene assigned. PMID 10856719. Closed in the default model.
- ATP [cytosol] + H2O [cytosol] + 1-Pentadecanoylglycerophosphocholine, Sn1-Lpc (15:0) [cytosol] -> ADP [cytosol] + H+ [cytosol] + Pi [cytosol] + 1-Pentadecanoylglycerophosphocholine, Sn1-Lpc (15:0) [extracellular]. Transport of 1-Pentadecanoylglycerophosphocholine, Sn1-Lpc (15:0) (EC 3.6.3.44, 3.6.3.1), encoded by ABCB4 or ATP8B1 or ATP8B2 or ABCA1 or ATP10A. PMID 9070263, 11355874, 25947375. Closed in the default model.
- 1-Pentadecanoylglycerophosphocholine, Sn1-Lpc (15:0) [extracellular] -> 1-Pentadecanoylglycerophosphocholine, Sn1-Lpc (15:0) [cytosol]. Transport of 1-Pentadecanoylglycerophosphocholine, Sn1-Lpc (15:0), Vescicular, no gene assigned. PMID 10856719. Closed in the default model.
- ATP [cytosol] + H2O [cytosol] + 1-Octadeca-Trienoylglycerophosphocholine, Sn1-Lpc (18:3, Delta 9, 12, 15) [cytosol] -> ADP [cytosol] + H+ [cytosol] + Pi [cytosol] + 1-Octadeca-Trienoylglycerophosphocholine, Sn1-Lpc (18:3, Delta 9, 12, 15) [extracellular]. Transport of 1-Octadeca-Trienoylglycerophosphocholine, Sn1-Lpc (18:3, Delta 9, 12, 15) (EC 3.6.3.44, 3.6.3.1), encoded by ABCB4 or ATP8B1 or ATP8B2 or ABCA1 or ATP10A. PMID 9070263, 11355874, 25947375. Closed in the default model.
- 1-Octadeca-Trienoylglycerophosphocholine, Sn1-Lpc (18:3, Delta 9, 12, 15) [extracellular] -> 1-Octadeca-Trienoylglycerophosphocholine, Sn1-Lpc (18:3, Delta 9, 12, 15) [cytosol]. Transport of 1-Octadeca-Trienoylglycerophosphocholine, Sn1-Lpc (18:3, Delta 9, 12, 15), Vescicular, no gene assigned. PMID 10856719. Closed in the default model.
- ATP [cytosol] + H2O [cytosol] + 1-Octadeca-Trienoylglycerophosphocholine, Sn1-Lpc (18:3, Delta 6, 9, 12) [cytosol] -> ADP [cytosol] + H+ [cytosol] + Pi [cytosol] + 1-Octadeca-Trienoylglycerophosphocholine, Sn1-Lpc (18:3, Delta 6, 9, 12) [extracellular]. Transport of 1-Octadeca-Trienoylglycerophosphocholine, Sn1-Lpc (18:3, Delta 6, 9, 12) (EC 3.6.3.44, 3.6.3.1), encoded by ABCB4 or ATP8B1 or ATP8B2 or ABCA1 or ATP10A. PMID 9070263, 11355874, 25947375. Closed in the default model.
- 1-Octadeca-Trienoylglycerophosphocholine, Sn1-Lpc (18:3, Delta 6, 9, 12) [extracellular] -> 1-Octadeca-Trienoylglycerophosphocholine, Sn1-Lpc (18:3, Delta 6, 9, 12) [cytosol]. Transport of 1-Octadeca-Trienoylglycerophosphocholine, Sn1-Lpc (18:3, Delta 6, 9, 12), Vescicular, no gene assigned. PMID 10856719. Closed in the default model.
- ATP [cytosol] + H2O [cytosol] + 1-Nonadecanoylglycerophosphocholine, Sn1-Lpc (19:0) [cytosol] -> ADP [cytosol] + H+ [cytosol] + Pi [cytosol] + 1-Nonadecanoylglycerophosphocholine, Sn1-Lpc (19:0) [extracellular]. Transport of 1-NoNADecanoylglycerophosphocholine, Sn1-Lpc (19:0) (EC 3.6.3.44, 3.6.3.1), encoded by ABCB4 or ATP8B1 or ATP8B2 or ABCA1 or ATP10A. PMID 9070263, 11355874, 25947375. Closed in the default model.
- 1-Nonadecanoylglycerophosphocholine, Sn1-Lpc (19:0) [extracellular] -> 1-Nonadecanoylglycerophosphocholine, Sn1-Lpc (19:0) [cytosol]. Transport of 1-NoNADecanoylglycerophosphocholine, Sn1-Lpc (19:0), Vescicular (EC 3.6.3.44, 3.6.3.1), no gene assigned. PMID 10856719. Closed in the default model.
- ATP [cytosol] + H2O [cytosol] + 1-Eicosenoylglycerophosphocholine (Delta 11) ,Sn1-Lpc (20:1) [cytosol] -> ADP [cytosol] + H+ [cytosol] + Pi [cytosol] + 1-Eicosenoylglycerophosphocholine (Delta 11) ,Sn1-Lpc (20:1) [extracellular]. Transport of 1-Eicosenoylglycerophosphocholine (Delta 11) , Sn1-Lpc (20:1) (EC 3.6.3.44, 3.6.3.1), encoded by ABCB4 or ATP8B1 or ATP8B2 or ABCA1 or ATP10A. PMID 9070263, 11355874, 25947375. Closed in the default model.
- 1-Eicosenoylglycerophosphocholine (Delta 11) ,Sn1-Lpc (20:1) [extracellular] -> 1-Eicosenoylglycerophosphocholine (Delta 11) ,Sn1-Lpc (20:1) [cytosol]. Transport of 1-Eicosenoylglycerophosphocholine (Delta 11) , Sn1-Lpc (20:1), Vescicular (EC 3.6.3.44, 3.6.3.1), no gene assigned. PMID 10856719. Closed in the default model.
- ATP [cytosol] + H2O [cytosol] + 1-Dihomo-Linolenoylglycerophosphocholine (20:3, Delta 8, 11, 14), Lysopc A C20:3 [cytosol] -> ADP [cytosol] + H+ [cytosol] + Pi [cytosol] + 1-Dihomo-Linolenoylglycerophosphocholine (20:3, Delta 8, 11, 14), Lysopc A C20:3 [extracellular]. Transport of 1-Dihomo-Linolenoylglycerophosphocholine (20:3, Delta 8, 11, 14), Lysopc A C20:3 (EC 3.6.3.44, 3.6.3.1), encoded by ABCB4 or ATP8B1 or ATP8B2 or ABCA1 or ATP10A. PMID 9070263, 11355874, 25947375. Closed in the default model.
- 1-Dihomo-Linolenoylglycerophosphocholine (20:3, Delta 8, 11, 14), Lysopc A C20:3 [extracellular] -> 1-Dihomo-Linolenoylglycerophosphocholine (20:3, Delta 8, 11, 14), Lysopc A C20:3 [cytosol]. Transport of 1-Dihomo-Linolenoylglycerophosphocholine (20:3, Delta 8, 11, 14), Lysopc A C20:3, Vescicular (EC 3.6.3.44, 3.6.3.1), no gene assigned. PMID 10856719. Closed in the default model.
- ATP [cytosol] + H2O [cytosol] + 1-Eicosatetraenoylglycerophosphocholine (Delta 8, 11, 14, 17), Sn1-Lpc (20:4) [cytosol] -> ADP [cytosol] + H+ [cytosol] + Pi [cytosol] + 1-Eicosatetraenoylglycerophosphocholine (Delta 8, 11, 14, 17), Sn1-Lpc (20:4) [extracellular]. Transport of 1-Eicosatetraenoylglycerophosphocholine (Delta 8, 11, 14, 17), Sn1-Lpc (20:4) (EC 3.6.3.44, 3.6.3.1), encoded by ABCB4 or ATP8B1 or ATP8B2 or ABCA1 or ATP10A. PMID 9070263, 11355874, 25947375. Closed in the default model.
- 1-Eicosatetraenoylglycerophosphocholine (Delta 8, 11, 14, 17), Sn1-Lpc (20:4) [extracellular] -> 1-Eicosatetraenoylglycerophosphocholine (Delta 8, 11, 14, 17), Sn1-Lpc (20:4) [cytosol]. Transport of 1-Eicosatetraenoylglycerophosphocholine (Delta 8, 11, 14, 17), Sn1-Lpc (20:4), Vescicular (EC 3.6.3.44, 3.6.3.1), no gene assigned. PMID 10856719. Closed in the default model.
- ATP [cytosol] + H2O [cytosol] + 1-Eicosapentenoylglycerophosphocholine (Delta 5, 8, 11, 14, 17), Sn1-Lpc (20:5) [cytosol] -> ADP [cytosol] + H+ [cytosol] + Pi [cytosol] + 1-Eicosapentenoylglycerophosphocholine (Delta 5, 8, 11, 14, 17), Sn1-Lpc (20:5) [extracellular]. Transport of 1-Eicosapentenoylglycerophosphocholine (Delta 5, 8, 11, 14, 17), Sn1-Lpc (20:5) (EC 3.6.3.44, 3.6.3.1), encoded by ABCB4 or ATP8B1 or ATP8B2 or ABCA1 or ATP10A. PMID 9070263, 11355874, 25947375. Closed in the default model.
- 1-Eicosapentenoylglycerophosphocholine (Delta 5, 8, 11, 14, 17), Sn1-Lpc (20:5) [extracellular] -> 1-Eicosapentenoylglycerophosphocholine (Delta 5, 8, 11, 14, 17), Sn1-Lpc (20:5) [cytosol]. Transport of 1-Eicosapentenoylglycerophosphocholine (Delta 5, 8, 11, 14, 17), Sn1-Lpc (20:5), Vescicular (EC 3.6.3.44, 3.6.3.1), no gene assigned. PMID 10856719. Closed in the default model.
- ATP [cytosol] + H2O [cytosol] + 1-Docosatetraenoylglycerophosphocholine (Delta 7, 10, 13, 16), Sn1-Lpc (22:4) [cytosol] -> ADP [cytosol] + H+ [cytosol] + Pi [cytosol] + 1-Docosatetraenoylglycerophosphocholine (Delta 7, 10, 13, 16), Sn1-Lpc (22:4) [extracellular]. Transport of 1-Docosatetraenoylglycerophosphocholine (Delta 7, 10, 13, 16), Sn1-Lpc (22:4) (EC 3.6.3.44, 3.6.3.1), encoded by ABCB4 or ATP8B1 or ATP8B2 or ABCA1 or ATP10A. PMID 9070263, 11355874, 25947375. Closed in the default model.
- 1-Docosatetraenoylglycerophosphocholine (Delta 7, 10, 13, 16), Sn1-Lpc (22:4) [extracellular] -> 1-Docosatetraenoylglycerophosphocholine (Delta 7, 10, 13, 16), Sn1-Lpc (22:4) [cytosol]. Transport of 1-Docosatetraenoylglycerophosphocholine (Delta 7, 10, 13, 16), Sn1-Lpc (22:4), Vescicular (EC 3.6.3.44, 3.6.3.1), no gene assigned. PMID 10856719. Closed in the default model.
- ATP [cytosol] + H2O [cytosol] + 1-Docosapentenoylglycerophosphocholine (Delta 7, 10, 13, 16, 19), Sn1-Lpc (22:5)-W3 [cytosol] -> ADP [cytosol] + H+ [cytosol] + Pi [cytosol] + 1-Docosapentenoylglycerophosphocholine (Delta 7, 10, 13, 16, 19), Sn1-Lpc (22:5)-W3 [extracellular]. Transport of 1-Docosapentenoylglycerophosphocholine (Delta 7, 10, 13, 16, 19), Sn1-Lpc (22:5)-W3 (EC 3.6.3.44, 3.6.3.1), encoded by ABCB4 or ATP8B1 or ATP8B2 or ABCA1 or ATP10A. PMID 9070263, 11355874, 25947375. Closed in the default model.
- 1-Docosapentenoylglycerophosphocholine (Delta 7, 10, 13, 16, 19), Sn1-Lpc (22:5)-W3 [extracellular] -> 1-Docosapentenoylglycerophosphocholine (Delta 7, 10, 13, 16, 19), Sn1-Lpc (22:5)-W3 [cytosol]. Transport of 1-Docosapentenoylglycerophosphocholine (Delta 7, 10, 13, 16, 19), Sn1-Lpc (22:5)-W3, Vescicular (EC 3.6.3.44, 3.6.3.1), no gene assigned. PMID 10856719. Closed in the default model.
- ATP [cytosol] + H2O [cytosol] + 1-Docosapentenoylglycerophosphocholine (Delta 4, 7, 10, 13, 16), Sn1-Lpc (22:5)-W6 [cytosol] -> ADP [cytosol] + H+ [cytosol] + Pi [cytosol] + 1-Docosapentenoylglycerophosphocholine (Delta 4, 7, 10, 13, 16), Sn1-Lpc (22:5)-W6 [extracellular]. Transport of 1-Docosapentenoylglycerophosphocholine (Delta 4, 7, 10, 13, 16), Sn1-Lpc (22:5)-W6 (EC 3.6.3.44, 3.6.3.1), encoded by ABCB4 or ATP8B1 or ATP8B2 or ABCA1 or ATP10A. PMID 9070263, 11355874, 25947375. Closed in the default model.
- 1-Docosapentenoylglycerophosphocholine (Delta 4, 7, 10, 13, 16), Sn1-Lpc (22:5)-W6 [extracellular] -> 1-Docosapentenoylglycerophosphocholine (Delta 4, 7, 10, 13, 16), Sn1-Lpc (22:5)-W6 [cytosol]. Transport of 1-Docosapentenoylglycerophosphocholine (Delta 4, 7, 10, 13, 16), Sn1-Lpc (22:5)-W6, Vescicular (EC 3.6.3.44, 3.6.3.1), no gene assigned. PMID 10856719. Closed in the default model.
- ATP [cytosol] + H2O [cytosol] + 1-Lignocericylglycerophosphocholine (24:0), Lysopc A C24 [cytosol] -> ADP [cytosol] + H+ [cytosol] + Pi [cytosol] + 1-Lignocericylglycerophosphocholine (24:0), Lysopc A C24 [extracellular]. Transport of 1-Lignocericylglycerophosphocholine (24:0), Lysopc A C24 (EC 3.6.3.44, 3.6.3.1), encoded by ABCB4 or ATP8B1 or ATP8B2 or ABCA1 or ATP10A. PMID 9070263, 11355874, 25947375. Closed in the default model.
- 1-Lignocericylglycerophosphocholine (24:0), Lysopc A C24 [extracellular] -> 1-Lignocericylglycerophosphocholine (24:0), Lysopc A C24 [cytosol]. Transport of 1-Lignocericylglycerophosphocholine (24:0), Lysopc A C24, Vescicular (EC 3.6.3.44, 3.6.3.1), no gene assigned. PMID 10856719. Closed in the default model.
- ATP [cytosol] + H2O [cytosol] + 1-Oleoylglycerophosphocholine (Delta 9) [cytosol] -> ADP [cytosol] + H+ [cytosol] + Pi [cytosol] + 1-Oleoylglycerophosphocholine (Delta 9) [extracellular]. Transport of 1-Oleoylglycerophosphocholine (Delta 9) (EC 3.6.3.44, 3.6.3.1), encoded by ABCB4 or ATP8B1 or ATP8B2 or ABCA1 or ATP10A. PMID 9070263, 11355874, 25947375. Closed in the default model.
- 1-Oleoylglycerophosphocholine (Delta 9) [extracellular] -> 1-Oleoylglycerophosphocholine (Delta 9) [cytosol]. Transport of 1-Oleoylglycerophosphocholine (Delta 9), Vescicular (EC 3.6.3.44, 3.6.3.1), no gene assigned. PMID 10856719. Closed in the default model.
- ATP [cytosol] + H2O [cytosol] + 1-Palmitoleoylglycerophosphocholine (Delta 9) [cytosol] -> ADP [cytosol] + H+ [cytosol] + Pi [cytosol] + 1-Palmitoleoylglycerophosphocholine (Delta 9) [extracellular]. Transport of 1-Palmitoleoylglycerophosphocholine (Delta 9) (EC 3.6.3.44, 3.6.3.1), encoded by ABCB4 or ATP8B1 or ATP8B2 or ABCA1 or ATP10A. PMID 9070263, 11355874, 25947375. Closed in the default model.
- 1-Palmitoleoylglycerophosphocholine (Delta 9) [extracellular] -> 1-Palmitoleoylglycerophosphocholine (Delta 9) [cytosol]. Transport of 1-Palmitoleoylglycerophosphocholine (Delta 9), Vescicular (EC 3.6.3.44, 3.6.3.1), no gene assigned. PMID 10856719. Closed in the default model.
- ATP [cytosol] + H2O [cytosol] + 1-Stearoylglycerophosphocholine [cytosol] -> ADP [cytosol] + H+ [cytosol] + Pi [cytosol] + 1-Stearoylglycerophosphocholine [extracellular]. Transport of 1-Stearoylglycerophosphocholine (EC 3.6.3.44, 3.6.3.1), encoded by ABCB4 or ATP8B1 or ATP8B2 or ABCA1 or ATP10A. PMID 9070263, 11355874, 25947375. Closed in the default model.
- 1-Stearoylglycerophosphocholine [extracellular] -> 1-Stearoylglycerophosphocholine [cytosol]. Transport of 1-Stearoylglycerophosphocholine, Vescicular (EC 3.6.3.44, 3.6.3.1), no gene assigned. PMID 10856719. Closed in the default model.
- ATP [cytosol] + H2O [cytosol] + 1-Didecanoylglycerophosphoethanolamine (C12:0 Pe) [cytosol] -> ADP [cytosol] + H+ [cytosol] + Pi [cytosol] + 1-Didecanoylglycerophosphoethanolamine (C12:0 Pe) [extracellular]. Transport of 1-Didecanoylglycerophosphoethanolamine (C12:0 Pe) (EC 3.6.3.1), encoded by ATP11A or ATP11C. PMID 25947375. Closed in the default model.
- 1-Didecanoylglycerophosphoethanolamine (C12:0 Pe) [extracellular] -> 1-Didecanoylglycerophosphoethanolamine (C12:0 Pe) [cytosol]. Transport of 1-Didecanoylglycerophosphoethanolamine (C12:0 Pe), Vescicular (EC 3.6.3.44, 3.6.3.1), no gene assigned. PMID 10856719. Closed in the default model.
- ATP [cytosol] + H2O [cytosol] + 1-Tridecanoylglycerophosphoethanolamine (C13:0 Pe) [cytosol] -> ADP [cytosol] + H+ [cytosol] + Pi [cytosol] + 1-Tridecanoylglycerophosphoethanolamine (C13:0 Pe) [extracellular]. Transport of 1-Tridecanoylglycerophosphoethanolamine (C13:0 Pe) (EC 3.6.3.1), encoded by ATP11A or ATP11C. PMID 25947375. Closed in the default model.
- 1-Tridecanoylglycerophosphoethanolamine (C13:0 Pe) [extracellular] -> 1-Tridecanoylglycerophosphoethanolamine (C13:0 Pe) [cytosol]. Transport of 1-Tridecanoylglycerophosphoethanolamine (C13:0 Pe), Vescicular (EC 3.6.3.44, 3.6.3.1), no gene assigned. PMID 10856719. Closed in the default model.
- ATP [cytosol] + H2O [cytosol] + 1-Myristoylglycerophosphoethanolamine (C14:0 Pe) [cytosol] -> ADP [cytosol] + H+ [cytosol] + Pi [cytosol] + 1-Myristoylglycerophosphoethanolamine (C14:0 Pe) [extracellular]. Transport of 1-Myristoylglycerophosphoethanolamine (C14:0 Pe) (EC 3.6.3.1), encoded by ATP11A or ATP11C. PMID 25947375. Closed in the default model.
- 1-Myristoylglycerophosphoethanolamine (C14:0 Pe) [extracellular] -> 1-Myristoylglycerophosphoethanolamine (C14:0 Pe) [cytosol]. Transport of 1-Myristoylglycerophosphoethanolamine (C14:0 Pe), Vescicular (EC 3.6.3.44, 3.6.3.1), no gene assigned. PMID 10856719. Closed in the default model.
- ATP [cytosol] + H2O [cytosol] + 1-Pentadecanoylglycerophosphoethanolamine (C15:0 Pe) [cytosol] -> ADP [cytosol] + H+ [cytosol] + Pi [cytosol] + 1-Pentadecanoylglycerophosphoethanolamine (C15:0 Pe) [extracellular]. Transport of 1-Pentadecanoylglycerophosphoethanolamine (C15:0 Pe) (EC 3.6.3.1), encoded by ATP11A or ATP11C. PMID 25947375. Closed in the default model.
- 1-Pentadecanoylglycerophosphoethanolamine (C15:0 Pe) [extracellular] -> 1-Pentadecanoylglycerophosphoethanolamine (C15:0 Pe) [cytosol]. Transport of 1-Pentadecanoylglycerophosphoethanolamine (C15:0 Pe), Vescicular (EC 3.6.3.44, 3.6.3.1), no gene assigned. PMID 10856719. Closed in the default model.
- ATP [cytosol] + H2O [cytosol] + 1-Hexadecenoylglycerophosphoethanolamine (C16:1 Pe, Delta 9) [cytosol] -> ADP [cytosol] + H+ [cytosol] + Pi [cytosol] + 1-Hexadecenoylglycerophosphoethanolamine (C16:1 Pe, Delta 9) [extracellular]. Transport of 1-Hexadecenoylglycerophosphoethanolamine (C16:1 Pe, Delta 9) (EC 3.6.3.1), encoded by ATP11A or ATP11C. PMID 25947375. Closed in the default model.
- 1-Hexadecenoylglycerophosphoethanolamine (C16:1 Pe, Delta 9) [extracellular] -> 1-Hexadecenoylglycerophosphoethanolamine (C16:1 Pe, Delta 9) [cytosol]. Transport of 1-Hexadecenoylglycerophosphoethanolamine (C16:1 Pe, Delta 9), Vescicular (EC 3.6.3.44, 3.6.3.1), no gene assigned. PMID 10856719. Closed in the default model.
- ATP [cytosol] + H2O [cytosol] + 1-Heptadecanoylglycerophosphoethanolamine (C17:0 Pe) [cytosol] -> ADP [cytosol] + H+ [cytosol] + Pi [cytosol] + 1-Heptadecanoylglycerophosphoethanolamine (C17:0 Pe) [extracellular]. Transport of 1-Heptadecanoylglycerophosphoethanolamine (C17:0 Pe) (EC 3.6.3.1), encoded by ATP11A or ATP11C. PMID 25947375. Closed in the default model.
- 1-Heptadecanoylglycerophosphoethanolamine (C17:0 Pe) [extracellular] -> 1-Heptadecanoylglycerophosphoethanolamine (C17:0 Pe) [cytosol]. Transport of 1-Heptadecanoylglycerophosphoethanolamine (C17:0 Pe), Vescicular (EC 3.6.3.44, 3.6.3.1), no gene assigned. PMID 10856719. Closed in the default model.
- ATP [cytosol] + H2O [cytosol] + 1-Eicosatrienoylglycerophosphoethanolamine (Delta 11, 14, 17), Lpe (20:3) [cytosol] -> ADP [cytosol] + H+ [cytosol] + Pi [cytosol] + 1-Eicosatrienoylglycerophosphoethanolamine (Delta 11, 14, 17), Lpe (20:3) [extracellular]. 1-Eicosatrienoylglycerophosphoethanolamine (Delta 11, 14, 17), Lpe (20:3) (EC 3.6.3.1), encoded by ATP11A or ATP11C. PMID 25947375. Closed in the default model.
- 1-Eicosatrienoylglycerophosphoethanolamine (Delta 11, 14, 17), Lpe (20:3) [extracellular] -> 1-Eicosatrienoylglycerophosphoethanolamine (Delta 11, 14, 17), Lpe (20:3) [cytosol]. 1-Eicosatrienoylglycerophosphoethanolamine (Delta 11, 14, 17), Lpe (20:3), Vescicular (EC 3.6.3.44, 3.6.3.1), no gene assigned. PMID 10856719. Closed in the default model.
- ATP [cytosol] + H2O [cytosol] + 1-Docosahexenoylglyceroethanolamine (Delta 4, 7, 10, 13, 16, 19), Lpe (22:6) [cytosol] -> ADP [cytosol] + H+ [cytosol] + Pi [cytosol] + 1-Docosahexenoylglyceroethanolamine (Delta 4, 7, 10, 13, 16, 19), Lpe (22:6) [extracellular]. Transport of 1-Docosahexenoylglyceroethanolamine (Delta 4, 7, 10, 13, 16, 19), Lpe (22:6) (EC 3.6.3.1), encoded by ATP11A or ATP11C. PMID 25947375. Closed in the default model.
- 1-Docosahexenoylglyceroethanolamine (Delta 4, 7, 10, 13, 16, 19), Lpe (22:6) [extracellular] -> 1-Docosahexenoylglyceroethanolamine (Delta 4, 7, 10, 13, 16, 19), Lpe (22:6) [cytosol]. Transport of 1-Docosahexenoylglyceroethanolamine (Delta 4, 7, 10, 13, 16, 19), Lpe (22:6), Vescicular (EC 3.6.3.44, 3.6.3.1), no gene assigned. PMID 10856719. Closed in the default model.
- ATP [cytosol] + H2O [cytosol] + 2-Linoleoylglycerophosphoethanolamine [cytosol] -> ADP [cytosol] + H+ [cytosol] + Pi [cytosol] + 2-Linoleoylglycerophosphoethanolamine [extracellular]. Transport of 2-Linoleoylglycerophosphoethanolamine (EC 3.6.3.1), encoded by ATP11A or ATP11C. PMID 25947375. Closed in the default model.
- 2-Linoleoylglycerophosphoethanolamine [extracellular] -> 2-Linoleoylglycerophosphoethanolamine [cytosol]. Transport of 2-Linoleoylglycerophosphoethanolamine, Vescicular (EC 3.6.3.44, 3.6.3.1), no gene assigned. PMID 10856719. Closed in the default model.
- ATP [cytosol] + H2O [cytosol] + 1-Arachidonoyl-Sn-Glycero-3-Phosphoethanolamine [cytosol] -> ADP [cytosol] + H+ [cytosol] + Pi [cytosol] + 1-Arachidonoyl-Sn-Glycero-3-Phosphoethanolamine [extracellular]. Transport of 1-Arachidonoyl-Sn-Glycero-3-Phosphoethanolamine (EC 3.6.3.1), encoded by ATP11A or ATP11C. PMID 25947375. Closed in the default model.
- 1-Arachidonoyl-Sn-Glycero-3-Phosphoethanolamine [extracellular] -> 1-Arachidonoyl-Sn-Glycero-3-Phosphoethanolamine [cytosol]. Transport of 1-Arachidonoyl-Sn-Glycero-3-Phosphoethanolamine, Vescicular (EC 3.6.3.44, 3.6.3.1), no gene assigned. PMID 10856719. Closed in the default model.
- ATP [cytosol] + H2O [cytosol] + 1-Dihomo-Linolenoylglycerophosphoethanolamine (20:3, Delta 8, 11, 14) [cytosol] -> ADP [cytosol] + H+ [cytosol] + Pi [cytosol] + 1-Dihomo-Linolenoylglycerophosphoethanolamine (20:3, Delta 8, 11, 14) [extracellular]. Transport of 1-Dihomo-Linolenoylglycerophosphoethanolamine (20:3, Delta 8, 11, 14) (EC 3.6.3.1), encoded by ATP11A or ATP11C. PMID 25947375. Closed in the default model.
- 1-Dihomo-Linolenoylglycerophosphoethanolamine (20:3, Delta 8, 11, 14) [extracellular] -> 1-Dihomo-Linolenoylglycerophosphoethanolamine (20:3, Delta 8, 11, 14) [cytosol]. Transport of 1-Dihomo-Linolenoylglycerophosphoethanolamine (20:3, Delta 8, 11, 14), Vescicular (EC 3.6.3.44, 3.6.3.1), no gene assigned. PMID 10856719. Closed in the default model.
- ATP [cytosol] + H2O [cytosol] + 1-Linoleoylglycerophosphoethanolamine (Delta 9,12) [cytosol] -> ADP [cytosol] + H+ [cytosol] + Pi [cytosol] + 1-Linoleoylglycerophosphoethanolamine (Delta 9,12) [extracellular]. Transport of 1-Linoleoylglycerophosphoethanolamine (Delta 9, 12) (EC 3.6.3.1), encoded by ATP11A or ATP11C. PMID 25947375. Closed in the default model.
- 1-Linoleoylglycerophosphoethanolamine (Delta 9,12) [extracellular] -> 1-Linoleoylglycerophosphoethanolamine (Delta 9,12) [cytosol]. Transport of 1-Linoleoylglycerophosphoethanolamine (Delta 9, 12), Vescicular (EC 3.6.3.44, 3.6.3.1), no gene assigned. PMID 10856719. Closed in the default model.
- ATP [cytosol] + H2O [cytosol] + 1-Palmitoylglycerophosphoethanolamine [cytosol] -> ADP [cytosol] + H+ [cytosol] + Pi [cytosol] + 1-Palmitoylglycerophosphoethanolamine [extracellular]. Transport of 1-Palmitoylglycerophosphoethanolamine (EC 3.6.3.1), encoded by ATP11A or ATP11C. PMID 25947375. Closed in the default model.
- 1-Palmitoylglycerophosphoethanolamine [extracellular] -> 1-Palmitoylglycerophosphoethanolamine [cytosol]. Transport of 1-Palmitoylglycerophosphoethanolamine, Vescicular (EC 3.6.3.1), no gene assigned. PMID 10856719. Closed in the default model.
- ATP [cytosol] + H2O [cytosol] + 1-Oleoylglycerophosphoethanolamine (Delta 9) [cytosol] -> ADP [cytosol] + H+ [cytosol] + Pi [cytosol] + 1-Oleoylglycerophosphoethanolamine (Delta 9) [extracellular]. Transport of 1-Oleoylglycerophosphoethanolamine (Delta 9) (EC 3.6.3.1), encoded by ATP11A or ATP11C. PMID 25947375. Closed in the default model.
- 1-Oleoylglycerophosphoethanolamine (Delta 9) [extracellular] -> 1-Oleoylglycerophosphoethanolamine (Delta 9) [cytosol]. Transport of 1-Oleoylglycerophosphoethanolamine (Delta 9), Vescicular (EC 3.6.3.1), no gene assigned. PMID 10856719. Closed in the default model.
- ATP [cytosol] + H2O [cytosol] + 1-Palmitoylglycerophosphocholine [cytosol] -> ADP [cytosol] + H+ [cytosol] + Pi [cytosol] + 1-Palmitoylglycerophosphocholine [extracellular]. Transport of 1-Palmitoylglycerophosphocholine (EC 3.6.3.44, 3.6.3.1), encoded by ABCB4 or ATP8B1 or ATP8B2 or ABCA1 or ATP10A. PMID 9070263, 11355874, 25947375. Closed in the default model.
- 1-Palmitoylglycerophosphocholine [extracellular] -> 1-Palmitoylglycerophosphocholine [cytosol]. Transport of 1-Palmitoylglycerophosphocholine, Vescicular (EC 3.6.3.44, 3.6.3.1), no gene assigned. PMID 10856719. Closed in the default model.
- ATP [cytosol] + H2O [cytosol] + 1-Stearoylglycerophosphoethanolamine [cytosol] -> ADP [cytosol] + H+ [cytosol] + Pi [cytosol] + 1-Stearoylglycerophosphoethanolamine [extracellular]. Transport of 1-Stearoylglycerophosphoethanolamine (EC 3.6.3.1), encoded by ATP11A or ATP11C. PMID 25947375. Closed in the default model.
- 1-Stearoylglycerophosphoethanolamine [extracellular] -> 1-Stearoylglycerophosphoethanolamine [cytosol]. Transport of 1-Stearoylglycerophosphoethanolamine, Vescicular (EC 3.6.3.1), no gene assigned. PMID 10856719. Closed in the default model.
- Sm (D18:0/24:1), Sphingomyelin [cytosol] -> Sm (D18:0/24:1), Sphingomyelin [extracellular]. Transport of Sphingomyelin (D18:0/24:1), no gene assigned. Closed in the default model.
- Sm (D18:0/24:1), Sphingomyelin [extracellular] -> Sm (D18:0/24:1), Sphingomyelin [cytosol]. Transport of Sphingomyelin (D18:0/24:1) Vescicular Transport (EC 3.6.3.1), no gene assigned. PMID 11581500, 10856719. Closed in the default model.
- ATP [cytosol] + H2O [cytosol] + Sm (D18:0/24:1), Sphingomyelin [cytosol] -> ADP [cytosol] + H+ [cytosol] + Pi [cytosol] + Sm (D18:0/24:1), Sphingomyelin [extracellular]. Transport of Sphingomyelin (D18:0/24:1), Active Transport (EC 3.6.3.44), encoded by ABCB1 or ABCC1. Closed in the default model.
- Sm (D18:1/14:0), Sphingomyelin [cytosol] -> Sm (D18:1/14:0), Sphingomyelin [extracellular]. Transport of Sphingomyelin (D18:1/14:0), no gene assigned. Closed in the default model.
- Sm (D18:1/14:0), Sphingomyelin [extracellular] -> Sm (D18:1/14:0), Sphingomyelin [cytosol]. Transport of Sphingomyelin (D18:1/14:0), Vescicular Transport (EC 3.6.3.1), no gene assigned. PMID 11581500, 10856719. Closed in the default model.
- ATP [cytosol] + H2O [cytosol] + Sm (D18:1/14:0), Sphingomyelin [cytosol] -> ADP [cytosol] + H+ [cytosol] + Pi [cytosol] + Sm (D18:1/14:0), Sphingomyelin [extracellular]. Transport of Sphingomyelin (D18:1/14:0), Active Transport (EC 3.6.3.44), encoded by ABCB1 or ABCC1. Closed in the default model.
- Sm (D18:1/15:0), Sphingomyelin [cytosol] -> Sm (D18:1/15:0), Sphingomyelin [extracellular]. Transport of Sphingomyelin (D18:1/15:0), no gene assigned. Closed in the default model.
- Sm (D18:1/15:0), Sphingomyelin [extracellular] -> Sm (D18:1/15:0), Sphingomyelin [cytosol]. Transport of Sphingomyelin (D18:1/15:0), Vescicular Transport (EC 3.6.3.1), no gene assigned. PMID 11581500, 10856719. Closed in the default model.
- ATP [cytosol] + H2O [cytosol] + Sm (D18:1/15:0), Sphingomyelin [cytosol] -> ADP [cytosol] + H+ [cytosol] + Pi [cytosol] + Sm (D18:1/15:0), Sphingomyelin [extracellular]. Transport of Sphingomyelin (D18:1/15:0), Active Transport (EC 3.6.3.44), encoded by ABCB1 or ABCC1. Closed in the default model.
- Sm (D18:1/16:0), Sphingomyelin [cytosol] -> Sm (D18:1/16:0), Sphingomyelin [extracellular]. Transport of Sphingomyelin (D18:1/16:0), no gene assigned. Closed in the default model.
- Sm (D18:1/16:0), Sphingomyelin [extracellular] -> Sm (D18:1/16:0), Sphingomyelin [cytosol]. Transport of Sphingomyelin (D18:1/16:0), Vescicular Transport (EC 3.6.3.1), no gene assigned. PMID 11581500, 10856719. Closed in the default model.
- ATP [cytosol] + H2O [cytosol] + Sm (D18:1/16:0), Sphingomyelin [cytosol] -> ADP [cytosol] + H+ [cytosol] + Pi [cytosol] + Sm (D18:1/16:0), Sphingomyelin [extracellular]. Transport of Sphingomyelin (D18:1/16:0), Active Transport (EC 3.6.3.44), encoded by ABCB1 or ABCC1. Closed in the default model.
- Sm (D18:1/16:1), Sphingomyelin [cytosol] -> Sm (D18:1/16:1), Sphingomyelin [extracellular]. Transport of Sphingomyelin (D18:1/16:1), no gene assigned. Closed in the default model.
- Sm (D18:1/16:1), Sphingomyelin [extracellular] -> Sm (D18:1/16:1), Sphingomyelin [cytosol]. Transport of Sphingomyelin (D18:1/16:1), Vescicular Transport (EC 3.6.3.1), no gene assigned. PMID 11581500, 10856719. Closed in the default model.

Subsystem: Transport reactions